Metabolic pathways - Erwinia tracheiphila (part 6 of 7)
KEGG pathway etp01100
Organism: Erwinia tracheiphila (Prokaryotes > Bacteria > Enterobacteria > Erwinia)
Projected from a reference pathway through KEGG orthologs, so not all of it need apply to this organism.
Only part of this genome's gene assignments is listed here.

## Further reactions
- 3-Methyl-2-oxobutanoic acid <=> L-Valine. L-Valine + Pyruvate <=> 3-Methyl-2-oxobutanoic acid + L-Alanine (R01215, EC 2.6.1.66). Catalysed by valine--pyruvate aminotransferase: LU633_00055; alanine-synthesizing transaminase: LU633_17400.
- 2-Oxobutanoate <=> Propanoyl-CoA. 2-Oxobutanoate + CoA <=> Propanoyl-CoA + Formate (R06987, EC 2.3.1.54). Catalysed by formate C-acetyltransferase: pflB.
- D-Fructose <=> D-Fructose 6-phosphate. ATP + D-Fructose <=> ADP + D-Fructose 6-phosphate (R00760, EC 2.7.1.4). Catalysed by fructokinase: LU633_20595.
- D-Fructose 1-phosphate <=> Glycerone phosphate. D-Fructose 1-phosphate <=> Glycerone phosphate + D-Glyceraldehyde (R02568, EC 4.1.2.13). Catalysed by fructose-bisphosphate aldolase, class II: fbaA.
- D-Fructose 1-phosphate <=> D-Fructose 1,6-bisphosphate. ATP + D-Fructose 1-phosphate <=> ADP + D-Fructose 1,6-bisphosphate (R13203, EC 2.7.1.56). Catalysed by 1-phosphofructokinase: fruK (LU633_07825).
- D-Fructose <=> D-Fructose 1-phosphate. Protein N(pi)-phospho-L-histidine + D-Fructose <=> Protein histidine + D-Fructose 1-phosphate (R03232, EC 2.7.1.202). Catalysed by fructose PTS system EIIBC or EIIC component: fruA (LU633_07830).
- alpha-D-Glucose <=> beta-D-Glucose (R01602, EC 5.1.3.3). Catalysed by aldose 1-epimerase: galM.
- beta-D-Glucose <=> beta-D-Glucose 6-phosphate. ATP + beta-D-Glucose <=> ADP + beta-D-Glucose 6-phosphate (R01600, EC 2.7.1.2). Catalysed by glucokinase: glk; glucokinase: LU633_01305.
- alpha-D-Glucose 6-phosphate <=> alpha-D-Glucose. Protein N(pi)-phospho-L-histidine + D-Glucose <=> Protein histidine + alpha-D-Glucose 6-phosphate (R02738, EC 2.7.1.199). Catalysed by sugar PTS system EIIA component: crr (LU633_18090); glucose PTS system EIICB or EIICBA component: ptsG (LU633_10035).
- CTP <=> CMP. CTP + H2O <=> CMP + Diphosphate (R00515, EC 3.6.1.9). Catalysed by nucleoside triphosphate diphosphatase: mazG.
- CMP <=> Cytosine. CMP + H2O <=> Cytosine + D-Ribose 5-phosphate (R00510, EC 3.2.2.10). Catalysed by pyrimidine/purine-5'-nucleotide nucleosidase: ppnN.
- CMP <=> Cytidine. CMP + H2O <=> Cytidine + Orthophosphate (R00511, EC 3.1.3.5, 3.1.3.-). Catalysed by 5'-nucleotidase: LU633_08815; 5'/3'-nucleotidase: surE; pyrimidine 5'-nucleotidase: yjjG (LU633_20400); 5'-nucleotidase / UDP-sugar diphosphatase: ushA.
- Cytidine <=> Uridine. Cytidine + H2O <=> Uridine + Ammonia (R01878, EC 3.5.4.5). Catalysed by cytidine deaminase: cdd (LU633_16815).
- Uracil <=> Pseudouridine 5'-phosphate. Uracil + D-Ribose 5-phosphate <=> Pseudouridine 5'-phosphate + H2O (R01055, EC 4.2.1.70). Catalysed by pseudouridylate synthase: LU633_16195.
- Cytidine <=> Cytosine. Cytidine + Orthophosphate <=> Cytosine + alpha-D-Ribose 1-phosphate (R02296, EC 2.4.2.2). Catalysed by purine/pyrimidine-nucleoside phosphorylase: ppnP.
- CMP <=> Cytidine. ATP + Cytidine <=> ADP + CMP (R00513, EC 2.7.1.48). Catalysed by uridine kinase: udk (LU633_16655).
- CMP <=> Cytidine. UTP + Cytidine <=> UDP + CMP (R00516). Catalysed by uridine kinase: udk.
- CMP <=> Cytidine. GTP + Cytidine <=> GDP + CMP (R00517, EC 2.7.1.48). Catalysed by uridine kinase: udk.
- CMP <=> Cytidine. dATP + Cytidine <=> dADP + CMP (R01548). Catalysed by uridine kinase: udk.
- CMP <=> Cytidine. dGTP + Cytidine <=> dGDP + CMP (R02091). Catalysed by uridine kinase: udk.
- CMP <=> Cytidine. dCTP + Cytidine <=> dCDP + CMP (R02371). Catalysed by uridine kinase: udk.
- CMP <=> Cytidine. dUTP + Cytidine <=> dUDP + CMP (R02372). Catalysed by uridine kinase: udk.
- CDP <=> CMP. ATP + CMP <=> ADP + CDP (R00512, EC 2.7.4.25). Catalysed by CMP/dCMP kinase: cmk (LU633_15670).
- dCTP <=> dUTP. dCTP + H2O <=> dUTP + Ammonia (R02325, EC 3.5.4.13). Catalysed by dCTP deaminase: dcd (LU633_16650).
- dUDP <=> dUMP. ATP + dUMP <=> ADP + dUDP (R02098, EC 2.7.4.9). Catalysed by dTMP kinase: tmk.
- dUTP <=> UTP. UTP + Formate <=> dUTP + CO2 + H2O (R11635, EC 1.1.98.6). Catalysed by ribonucleoside-triphosphate reductase (formate): nrdD.
- CTP <=> dCTP. CTP + Formate <=> dCTP + CO2 + H2O (R11636, EC 1.1.98.6). Catalysed by ribonucleoside-triphosphate reductase (formate): nrdD.
- L-Serine <=> Dehydroalanine. L-Serine <=> Dehydroalanine + H2O (R00590, EC 4.3.1.17). Catalysed by L-serine dehydratase: sdaA.
- L-Serine <=> 5,10-Methylenetetrahydromethanopterin. L-Serine + 5,6,7,8-Tetrahydromethanopterin <=> 5,10-Methylenetetrahydromethanopterin + Glycine + H2O (R09099, EC 2.1.2.1). Catalysed by glycine hydroxymethyltransferase: LU633_07220.
- D-Glycerate <=> 2-Hydroxy-3-oxopropanoate. D-Glycerate + NAD+ <=> 2-Hydroxy-3-oxopropanoate + NADH + H+ (R01745, EC 1.1.1.60). Catalysed by 2-hydroxy-3-oxopropionate reductase: garR (LU633_18400).
- D-Glycerate <=> 2-Hydroxy-3-oxopropanoate. D-Glycerate + NADP+ <=> 2-Hydroxy-3-oxopropanoate + NADPH + H+ (R01747, EC 1.1.1.60). Catalysed by 2-hydroxy-3-oxopropionate reductase: garR.
- Chitobiose <=> N-Acetyl-D-glucosamine. Chitobiose + H2O <=> 2 N-Acetyl-D-glucosamine (R00022, EC 3.2.1.52). Catalysed by beta-N-acetylhexosaminidase: nagZ (LU633_10060); hexosaminidase: LU633_08855.
- Uroporphyrinogen I <=> Coproporphyrinogen I. Uroporphyrinogen I <=> Coproporphyrinogen I + 4 CO2 (R04972, EC 4.1.1.37). Catalysed by uroporphyrinogen decarboxylase: hemE.
- Heme <=> Heme O. Heme + H2O + trans,trans-Farnesyl diphosphate <=> Heme O + Diphosphate (R07411, EC 2.5.1.141). Catalysed by heme o synthase: cyoE (LU633_22450).
- Hydroxyproline <=> L-1-Pyrroline-3-hydroxy-5-carboxylate. Hydroxyproline + NAD+ <=> L-1-Pyrroline-3-hydroxy-5-carboxylate + NADH + H+ (R03291, EC 1.5.1.2). Catalysed by pyrroline-5-carboxylate reductase: proC.
- Hydroxyproline <=> L-1-Pyrroline-3-hydroxy-5-carboxylate. Hydroxyproline + NADP+ <=> L-1-Pyrroline-3-hydroxy-5-carboxylate + NADPH + H+ (R03293, EC 1.5.1.2). Catalysed by pyrroline-5-carboxylate reductase: proC.
- alpha-D-Ribose 1-phosphate <=> D-Ribose 5-phosphate (R01057, EC 5.4.2.2, 5.4.2.7). Catalysed by phosphoglucomutase: pgm; phosphopentomutase: deoB (LU633_21380).
- UMP <=> UTP. UTP + H2O <=> UMP + Diphosphate (R00662, EC 3.6.1.9). Catalysed by nucleoside triphosphate diphosphatase: mazG.
- UMP <=> Uridine. UMP + H2O <=> Uridine + Orthophosphate (R00963, EC 3.1.3.5, 3.1.3.-). Catalysed by 5'-nucleotidase: LU633_08815; 5'/3'-nucleotidase: surE; pyrimidine 5'-nucleotidase: yjjG; 5'-nucleotidase / UDP-sugar diphosphatase: ushA.
- UMP <=> Uracil. UMP + Diphosphate <=> Uracil + 5-Phospho-alpha-D-ribose 1-diphosphate (R00966, EC 2.4.2.9). Catalysed by uracil phosphoribosyltransferase: upp (LU633_16180), upp (LU633_17075).
- UMP <=> Uridine. UTP + Uridine <=> UDP + UMP (R00967). Catalysed by uridine kinase: udk.
- UMP <=> Uridine. GTP + Uridine <=> GDP + UMP (R00968, EC 2.7.1.48). Catalysed by uridine kinase: udk.
- UMP <=> Uridine. ITP + Uridine <=> IDP + UMP (R00970). Catalysed by uridine kinase: udk.
- UMP <=> Uridine. dGTP + Uridine <=> dGDP + UMP (R01880). Catalysed by uridine kinase: udk.
- UMP <=> Uridine. dTTP + Uridine <=> dTDP + UMP (R02097). Catalysed by uridine kinase: udk.
- UMP <=> Uridine. dCTP + Uridine <=> dCDP + UMP (R02327). Catalysed by uridine kinase: udk.
- UMP <=> Uridine. dUTP + Uridine <=> dUDP + UMP (R02332). Catalysed by uridine kinase: udk.
- UMP <=> Uracil. UMP + H2O <=> Uracil + D-Ribose 5-phosphate (R12955, EC 3.2.2.10). Catalysed by pyrimidine/purine-5'-nucleotide nucleosidase: ppnN.
- Riboflavin <=> FMN. FMN + H2O <=> Riboflavin + Orthophosphate (R00548, EC 3.1.3.102). Catalysed by FMN hydrolase / 5-amino-6-(5-phospho-D-ribitylamino)uracil phosphatase: yigB.
- Thiamin diphosphate <=> Thiamin monophosphate. Thiamin diphosphate + H2O <=> Thiamin monophosphate + Orthophosphate (R00615, EC 3.6.1.-). Catalysed by ribosome biogenesis GTPase / thiamine phosphate phosphatase: rsgA.
- Thiamin diphosphate <=> Thiamin triphosphate. Thiamin diphosphate + ADP <=> Thiamin triphosphate + AMP (R11319, EC 2.7.4.3). Catalysed by adenylate kinase: adk.
- 1-Phosphatidyl-D-myo-inositol <=> Inositol 1-phosphate. 1-Phosphatidyl-D-myo-inositol + H2O <=> Inositol 1-phosphate + 1,2-Diacyl-sn-glycerol (R03332, EC 4.6.1.13). Catalysed by 1-phosphatidylinositol phosphodiesterase: LU633_07780.
- Inositol 1-phosphate <=> myo-Inositol. Inositol 1-phosphate + H2O <=> myo-Inositol + Orthophosphate (R01185, EC 3.1.3.25). Catalysed by myo-inositol-1(or 4)-monophosphatase: suhB.
- myo-Inositol <=> 2,4,6/3,5-Pentahydroxycyclohexanone. myo-Inositol + NAD+ <=> 2,4,6/3,5-Pentahydroxycyclohexanone + NADH + H+ (R01183, EC 1.1.1.18). Catalysed by myo-inositol 2-dehydrogenase / D-chiro-inositol 1-dehydrogenase: LU633_21535.
- 2,4,6/3,5-Pentahydroxycyclohexanone <=> 3D-3,5/4-Trihydroxycyclohexane-1,2-dione. 2,4,6/3,5-Pentahydroxycyclohexanone <=> 3D-3,5/4-Trihydroxycyclohexane-1,2-dione + H2O (R02782, EC 4.2.1.44). Catalysed by inosose dehydratase: iolE (LU633_21525).
- 3D-3,5/4-Trihydroxycyclohexane-1,2-dione <=> 5-Deoxy-D-glucuronate. 3D-3,5/4-Trihydroxycyclohexane-1,2-dione + H2O <=> 5-Deoxy-D-glucuronate (R08603, EC 3.7.1.22). Catalysed by 3D-(3,5/4)-trihydroxycyclohexane-1,2-dione acylhydrolase (decyclizing): iolD (LU633_21540).
- 5-Deoxy-D-glucuronate <=> 2-Deoxy-5-keto-D-gluconic acid (R08503, EC 5.3.1.30). Catalysed by 5-deoxy-glucuronate isomerase: iolB (LU633_21555).
- Menaquinone <=> Menaquinol. Menaquinone + H+ + NADH <=> Menaquinol + NAD+ (R02964, EC 1.6.5.2). Catalysed by NAD(P)H dehydrogenase (quinone): wrbA (LU633_15220); NAD(P)H dehydrogenase (quinone): LU633_02365, LU633_05670.
- 2-Polyprenyl-6-methoxyphenol <=> 2-Polyprenyl-6-methoxy-1,4-benzoquinone. 2-Polyprenyl-6-methoxyphenol + Oxygen <=> 2-Polyprenyl-6-methoxy-1,4-benzoquinone + H2O (R08773, EC 1.14.13.-). Catalysed by 2-octaprenyl-6-methoxyphenol hydroxylase: ubiH.
- 2-Polyprenyl-6-methoxy-1,4-benzoquinone <=> 2-Polyprenyl-3-methyl-6-methoxy-1,4-benzoquinone. 2-Polyprenyl-6-methoxy-1,4-benzoquinone + S-Adenosyl-L-methionine <=> 2-Polyprenyl-3-methyl-6-methoxy-1,4-benzoquinone + S-Adenosyl-L-homocysteine (R08774). Catalysed by demethylmenaquinone methyltransferase / 2-methoxy-6-polyprenyl-1,4-benzoquinol methylase: ubiE.
- 2-Polyprenyl-3-methyl-6-methoxy-1,4-benzoquinone <=> 2-Polyprenyl-3-methyl-5-hydroxy-6-methoxy-1,4-benzoquinone. 2-Polyprenyl-3-methyl-6-methoxy-1,4-benzoquinone + Reduced acceptor + Oxygen <=> 2-Polyprenyl-3-methyl-5-hydroxy-6-methoxy-1,4-benzoquinone + Acceptor + H2O (R08775, EC 1.14.13.-). Catalysed by 3-demethoxyubiquinol 3-hydroxylase: ubiF.
- Links Ubiquinol and Ubiquinone. 2 Ubiquinol + Oxygen + 4 H+ <=> 2 Ubiquinone + 2 H2O + 4 H+ (R11325, EC 7.1.1.7). Catalysed by cytochrome bd ubiquinol oxidase subunit I: cydA (LU633_09000); cytochrome bd ubiquinol oxidase subunit II: cydB (LU633_09005).
- Links Ubiquinol and Ubiquinone. 2 Ubiquinol + Oxygen + 8 H+ <=> 2 Ubiquinone + 2 H2O + 8 H+ (R11335, EC 7.1.1.3). Catalysed by cytochrome o ubiquinol oxidase subunit II: cyoA (LU633_22430); cytochrome o ubiquinol oxidase subunit I: cyoB (LU633_22435).
- meso-2,6-Diaminoheptanedioate <=> UDP-N-acetylmuramoyl-L-alanyl-gamma-D-glutamyl-meso-2,6-diaminopimelate. ATP + UDP-N-acetylmuramoyl-L-alanyl-D-glutamate + meso-2,6-Diaminoheptanedioate <=> ADP + Orthophosphate + UDP-N-acetylmuramoyl-L-alanyl-gamma-D-glutamyl-meso-2,6-diaminopimelate (R02788, EC 6.3.2.13). Catalysed by UDP-N-acetylmuramoyl-L-alanyl-D-glutamate--2,6-diaminopimelate ligase: murE (LU633_20975).
- UDP-N-acetylmuramoyl-L-alanyl-gamma-D-glutamyl-meso-2,6-diaminopimelate <=> UDP-N-acetylmuramoyl-L-alanyl-D-glutamyl-6-carboxy-L-lysyl-D-alanyl-D-alanine. ATP + UDP-N-acetylmuramoyl-L-alanyl-gamma-D-glutamyl-meso-2,6-diaminopimelate + D-Alanyl-D-alanine <=> ADP + Orthophosphate + UDP-N-acetylmuramoyl-L-alanyl-D-glutamyl-6-carboxy-L-lysyl-D-alanyl-D-alanine (R04617, EC 6.3.2.10). Catalysed by UDP-N-acetylmuramoyl-tripeptide--D-alanyl-D-alanine ligase: murF (LU633_20970).
- UDP-N-acetylmuramoyl-L-alanyl-D-glutamyl-6-carboxy-L-lysyl-D-alanyl-D-alanine <=> Undecaprenyl-diphospho-N-acetylmuramoyl-L-alanyl-D-glutamyl-meso-2,6-diaminopimeloyl-D-alanyl-D-alanine. UDP-N-acetylmuramoyl-L-alanyl-D-glutamyl-6-carboxy-L-lysyl-D-alanyl-D-alanine + di-trans,poly-cis-Undecaprenyl phosphate <=> UMP + Undecaprenyl-diphospho-N-acetylmuramoyl-L-alanyl-D-glutamyl-meso-2,6-diaminopimeloyl-D-alanyl-D-alanine (R05630, EC 2.7.8.13). Catalysed by phospho-N-acetylmuramoyl-pentapeptide-transferase: mraY (LU633_20965).
- Undecaprenyl-diphospho-N-acetylmuramoyl-L-alanyl-D-glutamyl-meso-2,6-diaminopimeloyl-D-alanyl-D-alanine <=> Undecaprenyl-diphospho-N-acetylmuramoyl-(N-acetylglucosamine)-L-alanyl-D-glutamyl-meso-2,6-diaminopimeloyl-D-alanyl-D-alanine. Undecaprenyl-diphospho-N-acetylmuramoyl-L-alanyl-D-glutamyl-meso-2,6-diaminopimeloyl-D-alanyl-D-alanine + UDP-N-acetyl-alpha-D-glucosamine <=> Undecaprenyl-diphospho-N-acetylmuramoyl-(N-acetylglucosamine)-L-alanyl-D-glutamyl-meso-2,6-diaminopimeloyl-D-alanyl-D-alanine + UDP (R05032, EC 2.4.1.227). Catalysed by UDP-N-acetylglucosamine--N-acetylmuramyl-(pentapeptide) pyrophosphoryl-undecaprenol N-acetylglucosamine transferase: murG (LU633_20950).
- UDP-glucose <=> D-Glucose 1-phosphate. UDP-glucose + H2O <=> UMP + D-Glucose 1-phosphate (R00287, EC 3.6.1.9). Catalysed by nucleoside triphosphate diphosphatase: mazG.
- Sucrose <=> D-Glucose + D-Fructose. Sucrose + H2O <=> D-Fructose + D-Glucose (R00801, EC 3.2.1.26). Catalysed by beta-fructofuranosidase: LU633_20580.
- alpha,alpha-Trehalose <=> D-Glucose. alpha,alpha-Trehalose + H2O <=> 2 D-Glucose (R00010, EC 3.2.1.28). Catalysed by alpha,alpha-trehalase: treA (LU633_10690).
- UDP-glucose <=> alpha,alpha'-Trehalose 6-phosphate. UDP-glucose + alpha-D-Glucose 6-phosphate <=> UDP + alpha,alpha'-Trehalose 6-phosphate (R02737, EC 2.4.1.15). Catalysed by trehalose 6-phosphate synthase: LU633_04060, otsA (LU633_11250).
- alpha,alpha'-Trehalose 6-phosphate <=> D-Glucose. H2O + alpha,alpha'-Trehalose 6-phosphate <=> D-Glucose + D-Glucose 6-phosphate (R00837, EC 3.2.1.93). Catalysed by trehalose-6-phosphate hydrolase: LU633_04005.
- alpha,alpha'-Trehalose 6-phosphate <=> alpha,alpha-Trehalose. alpha,alpha'-Trehalose 6-phosphate + H2O <=> alpha,alpha-Trehalose + Orthophosphate (R02778, EC 3.1.3.12). Catalysed by trehalose 6-phosphate phosphatase: otsB (LU633_11245).
- Cellobiose <=> D-Glucose. Cellobiose + H2O <=> 2 D-Glucose (R00306, EC 3.2.1.21). Catalysed by beta-glucosidase: bglX.
- Cellulose <=> Cellodextrin. Cellulose + H2O <=> Cellulose + Cellodextrin (R11307, EC 3.2.1.4). Catalysed by endoglucanase: LU633_00505.
- Cellodextrin <=> Cellobiose. Cellodextrin + (n-2) H2O <=> (n-2) D-Glucose + Cellobiose (R02887, EC 3.2.1.21). Catalysed by beta-glucosidase: bglX.
- Cellodextrin <=> Cellobiose (R11308, EC 3.2.1.4). Catalysed by endoglucanase: LU633_00505.
- beta-D-Glucoside <=> D-Glucose. beta-D-Glucoside + H2O <=> D-Glucose + ROH (R03527, EC 3.2.1.21). Catalysed by beta-glucosidase: bglX.
- D-Glucarate <=> 5-Dehydro-4-deoxy-D-glucarate. D-Glucarate <=> 5-Dehydro-4-deoxy-D-glucarate + H2O (R02752, EC 4.2.1.40). Catalysed by glucarate dehydratase: gudD (LU633_18410).
- 5-Dehydro-4-deoxy-D-glucarate <=> 2-Hydroxy-3-oxopropanoate. 5-Dehydro-4-deoxy-D-glucarate <=> Pyruvate + 2-Hydroxy-3-oxopropanoate (R02754, EC 4.1.2.20). Catalysed by 2-dehydro-3-deoxyglucarate aldolase: garL.
- D-Glucarate <=> 2-Dehydro-3-deoxy-D-glucarate. D-Glucarate <=> 2-Dehydro-3-deoxy-D-glucarate + H2O (R08056, EC 4.2.1.40). Catalysed by glucarate dehydratase: gudD.
- 3-Dehydro-L-gulonate <=> (4R,5S)-4,5,6-Trihydroxy-2,3-dioxohexanoate. 3-Dehydro-L-gulonate + NAD+ <=> (4R,5S)-4,5,6-Trihydroxy-2,3-dioxohexanoate + NADH + H+ (R02637, EC 1.1.1.130). Catalysed by 3-dehydro-L-gulonate 2-dehydrogenase: yiaK (LU633_19545).
- 3-Dehydro-L-gulonate <=> (4R,5S)-4,5,6-Trihydroxy-2,3-dioxohexanoate. 3-Dehydro-L-gulonate + NADP+ <=> (4R,5S)-4,5,6-Trihydroxy-2,3-dioxohexanoate + NADPH + H+ (R02639, EC 1.1.1.130). Catalysed by 3-dehydro-L-gulonate 2-dehydrogenase: yiaK.
- 3-Dehydro-L-gulonate <=> 3-Dehydro-L-gulonate 6-phosphate. 3-Dehydro-L-gulonate + ATP <=> 3-Dehydro-L-gulonate 6-phosphate + ADP (R07127, EC 2.7.1.53). Catalysed by L-xylulokinase: LU633_19560.
- L-Xylulose <=> L-Xylulose 5-phosphate. ATP + L-Xylulose <=> ADP + L-Xylulose 5-phosphate (R01901, EC 2.7.1.53). Catalysed by L-xylulokinase: LU633_19560.
- L-Xylulose <=> L-Xylulose 1-phosphate. ATP + L-Xylulose <=> ADP + L-Xylulose 1-phosphate (R01902, EC 2.7.1.5). Catalysed by rhamnulokinase: rhaB (LU633_13440).
- L-Xylulose 1-phosphate <=> Glycolaldehyde. L-Xylulose 1-phosphate <=> Glycerone phosphate + Glycolaldehyde (R01785, EC 4.1.2.19). Catalysed by rhamnulose-1-phosphate aldolase: rhaD (LU633_13430).
- O-Succinyl-L-homoserine <=> 2-Oxobutanoate. O-Succinyl-L-homoserine + H2O <=> 2-Oxobutanoate + Succinate + Ammonia (R00999, EC 2.5.1.48). Catalysed by cystathionine gamma-synthase: metB.
- O-Succinyl-L-homoserine <=> L-Homocysteine. O-Succinyl-L-homoserine + Hydrogen sulfide <=> L-Homocysteine + Succinate (R01288, EC 2.5.1.48). Catalysed by cystathionine gamma-synthase: metB.
- 3-Hydroxyanthranilate <=> Cinnavalininate. 2 3-Hydroxyanthranilate + 4 Oxygen <=> Cinnavalininate + 2 Superoxide + 2 Hydrogen peroxide + 2 H+ (R02670, EC 1.11.1.21, 1.11.1.6). Catalysed by catalase: katB (LU633_19460); catalase-peroxidase: katG.
- Nicotinate D-ribonucleotide <=> Nicotinate. Nicotinate D-ribonucleotide + Diphosphate + ADP + Orthophosphate <=> Nicotinate + 5-Phospho-alpha-D-ribose 1-diphosphate + ATP + H2O + H+ (R01724, EC 6.3.4.21). Catalysed by nicotinate phosphoribosyltransferase: pncB (LU633_15525).
- Nicotinate <=> Nicotinamide. Nicotinamide + H2O <=> Nicotinate + Ammonia (R01268, EC 3.5.1.19). Catalysed by nicotinamidase/pyrazinamidase: pncA (LU633_12090).
- Nicotinate D-ribonucleotide <=> Deamino-NAD+. Deamino-NAD+ + H2O <=> AMP + Nicotinate D-ribonucleotide (R03004, EC 3.6.1.22, 3.6.1.9). Catalysed by NAD+ diphosphatase: nudC (LU633_01460); nucleoside triphosphate diphosphatase: mazG.
- Nicotinate D-ribonucleotide <=> Nicotinate D-ribonucleoside. Nicotinate D-ribonucleotide + H2O <=> Nicotinate D-ribonucleoside + Orthophosphate (R03346, EC 3.1.3.5). Catalysed by 5'-nucleotidase: LU633_08815; 5'/3'-nucleotidase: surE; 5'-nucleotidase / UDP-sugar diphosphatase: ushA.
- Nicotinate D-ribonucleoside <=> Nicotinate. Nicotinate D-ribonucleoside + Orthophosphate <=> Nicotinate + alpha-D-Ribose 1-phosphate + H+ (R02295, EC 2.4.2.1). Catalysed by purine-nucleoside phosphorylase: deoD.
- NAD+ <=> NADP+. ATP + NAD+ <=> ADP + NADP+ (R00104, EC 2.7.1.23). Catalysed by NAD+ kinase: nadK (LU633_08080).
- NAD+ <=> NADP+. NADPH + NAD+ <=> NADP+ + NADH (R00112, EC 1.6.1.1). Catalysed by NAD(P) transhydrogenase: sthA (LU633_23825).
- NAD+ <=> Nicotinamide. NAD+ + Histone N6-acetyl-L-lysine + H2O <=> Nicotinamide + Histone-L-lysine + O-Acetyl-ADP-ribose + H+ (R10633, EC 2.3.1.286). Catalysed by NAD-dependent protein deacetylase/lipoamidase: cobB (LU633_10190).
- NAD+ <=> Nicotinamide. NAD+ + Protein N6-acetyl-L-lysine + H2O <=> Nicotinamide + Protein lysine + O-Acetyl-ADP-ribose + H+ (R10634, EC 2.3.1.286). Catalysed by NAD-dependent protein deacetylase/lipoamidase: cobB.
- NAD+ <=> NADP+. NADPH + NAD+ + H+ <=> NADP+ + NADH + H+ (R13176, EC 7.1.1.1). Catalysed by proton-translocating NAD(P)+ transhydrogenase subunit alpha: pntA (LU633_13185); proton-translocating NAD(P)+ transhydrogenase subunit beta: pntB (LU633_13180).
- dGDP <=> dGTP. dGTP + Pyruvate <=> dGDP + Phosphoenolpyruvate (R01858, EC 2.7.1.40). Catalysed by pyruvate kinase: pyk, pykF.
- dGDP <=> dGMP. ATP + dGMP <=> ADP + dGDP (R02090, EC 2.7.4.8). Catalysed by guanylate kinase: gmk.
- dCDP <=> dCMP. ATP + dCMP <=> ADP + dCDP (R01665, EC 2.7.4.25). Catalysed by CMP/dCMP kinase: cmk.
- L-Alanine <=> D-Alanine (R00401, EC 5.1.1.1). Catalysed by alanine racemase: dadX (LU633_12000).
- 4-Guanidinobutanoate <=> 4-Aminobutanoate. L-Arginine + 4-Aminobutanoate <=> L-Ornithine + 4-Guanidinobutanoate (R01989, EC 2.1.4.1). Catalysed by glycine amidinotransferase: LU633_02420.
- Indole <=> L-Tryptophan. L-Serine + Indole <=> L-Tryptophan + H2O (R00674, EC 4.2.1.20). Catalysed by tryptophan synthase alpha chain: trpA; tryptophan synthase beta chain: trpB.
- Pyridoxal phosphate <=> Pyridoxamine phosphate. Pyridoxamine phosphate + H2O + Oxygen <=> Pyridoxal phosphate + Ammonia + Hydrogen peroxide (R00277, EC 1.4.3.5). Catalysed by pyridoxamine 5'-phosphate oxidase: pdxH.
- Pyridoxamine phosphate <=> Pyridoxamine. ATP + Pyridoxamine <=> ADP + Pyridoxamine phosphate (R02493, EC 2.7.1.35). Catalysed by pyridoxine kinase: pdxY.
- D-Gluconic acid <=> D-Glucono-1,5-lactone. D-Glucono-1,5-lactone + H2O <=> D-Gluconic acid (R01519, EC 3.1.1.17). Catalysed by gluconolactonase: LU633_13480, LU633_19540.
- 2-Dehydro-3-deoxy-D-gluconate <=> (4S)-4,6-Dihydroxy-2,5-dioxohexanoate. 2-Dehydro-3-deoxy-D-gluconate + NAD+ <=> (4S)-4,6-Dihydroxy-2,5-dioxohexanoate + NADH + H+ (R01542, EC 1.1.1.127). Catalysed by 2-dehydro-3-deoxy-D-gluconate 5-dehydrogenase: kduD (LU633_00060), kduD (LU633_01085).
- O-Phospho-L-serine <=> L-Cysteine. O-Phospho-L-serine + Hydrogen sulfide <=> L-Cysteine + Orthophosphate (R07274, EC 2.5.1.47). Catalysed by cysteine synthase: cysK.
- Thiamine <=> Thiamin monophosphate. ATP + Thiamine <=> ADP + Thiamin monophosphate (R02134, EC 2.7.1.89). Catalysed by thiamine kinase: thiK (LU633_10055).
- Thymine <=> Thymidine. Thymidine + Orthophosphate <=> Thymine + 2-Deoxy-D-ribose 1-phosphate (R01570, EC 2.4.2.2). Catalysed by purine/pyrimidine-nucleoside phosphorylase: ppnP.
- Thymidine <=> dTMP. ATP + Thymidine <=> ADP + dTMP (R01567, EC 2.7.1.21). Catalysed by thymidine kinase: LU633_12170.
- dTTP <=> dTMP. dTTP + H2O <=> dTMP + Diphosphate (R11323, EC 3.6.1.9). Catalysed by nucleoside triphosphate diphosphatase: mazG.
- dTMP <=> Thymine. dTMP + H2O <=> Thymine + 2-Deoxy-D-ribose 1-phosphate (R12956, EC 3.2.2.10). Catalysed by pyrimidine/purine-5'-nucleotide nucleosidase: ppnN.
- Thymidine <=> dTMP. dTMP + H2O <=> Thymidine + Orthophosphate (R01569, EC 3.1.3.5, 3.1.3.89, 3.1.3.-). Catalysed by 5'-nucleotidase: LU633_08815; 5'/3'-nucleotidase: surE; 5'-deoxynucleotidase: yfbR; pyrimidine 5'-nucleotidase: yjjG; 5'-nucleotidase / UDP-sugar diphosphatase: ushA.
- 7,8-Diaminononanoate <=> 8-Amino-7-(carboxyamino)nonanoate. 7,8-Diaminononanoate + CO2 <=> 8-Amino-7-(carboxyamino)nonanoate (R12933, EC 6.3.3.3). Catalysed by dethiobiotin synthetase: bioD.
- Biotin <=> Biotinyl-5'-AMP. ATP + Biotin <=> Diphosphate + Biotinyl-5'-AMP (R01074, EC 6.3.4.15). Catalysed by BirA family transcriptional regulator, biotin operon repressor / biotin---[acetyl-CoA-carboxylase] ligase: birA (LU633_23725).
- Biotinyl-5'-AMP <=> Holo-[carboxylase]. Biotinyl-5'-AMP + Apo-[carboxylase] <=> AMP + Holo-[carboxylase] (R05145, EC 6.3.4.15). Catalysed by BirA family transcriptional regulator, biotin operon repressor / biotin---[acetyl-CoA-carboxylase] ligase: birA.
- HCO3- <=> CO2. HCO3- + H+ <=> CO2 + H2O (R10092, EC 4.2.1.1). Catalysed by carbonic anhydrase: can (LU633_04860), LU633_21515; carbonic anhydrase: LU633_03515.
- Tetrahydrobiopterin <=> 7,8-Dihydrobiopterin. Tetrahydrobiopterin + NADP+ <=> 7,8-Dihydrobiopterin + NADPH + H+ (R11765, EC 1.5.1.3). Catalysed by dihydrofolate reductase: folA.
- O-Acetyl-L-serine <=> S-Sulfo-L-cysteine. O-Acetyl-L-serine + Thiosulfate <=> S-Sulfo-L-cysteine + Acetate (R03132, EC 2.5.1.144). Catalysed by S-sulfo-L-cysteine synthase (O-acetyl-L-serine-dependent): cysM (LU633_18025).
- Naringenin <=> Naringenin 7-O-beta-D-glucoside. Naringenin 7-O-beta-D-glucoside + H2O <=> Naringenin + beta-D-Glucose (R13081, EC 3.2.1.21). Catalysed by beta-glucosidase: bglX.
- L-2,4-Diaminobutanoate <=> 1,3-Diaminopropane. L-2,4-Diaminobutanoate <=> 1,3-Diaminopropane + CO2 (R07650, EC 4.1.1.86). Catalysed by L-2,4-diaminobutyrate decarboxylase: LU633_13720.
- (S)-4-Hydroxymandelonitrile <=> Dhurrin. Dhurrin + H2O <=> (S)-4-Hydroxymandelonitrile + beta-D-Glucose (R10035, EC 3.2.1.21). Catalysed by beta-glucosidase: bglX.
- Reduced FMN <=> Prenylated FMNH2. Dimethylallyl phosphate + Reduced FMN <=> Prenylated FMNH2 + Orthophosphate (R11225, EC 2.5.1.129). Catalysed by flavin prenyltransferase: LU633_17505.
- S-(Hydroxymethyl)glutathione <=> S-Formylglutathione. S-(Hydroxymethyl)glutathione + NAD+ <=> S-Formylglutathione + NADH + H+ (R06983, EC 1.1.1.284). Catalysed by S-(hydroxymethyl)glutathione dehydrogenase / alcohol dehydrogenase: LU633_07875.
- S-Formylglutathione <=> Formate. S-Formylglutathione + H2O <=> Formate + Glutathione (R00527, EC 3.1.2.12). Catalysed by S-formylglutathione hydrolase: fghA (LU633_07870).
- Molybdoenzyme molybdenum cofactor <=> Guanylyl molybdenum cofactor. Molybdoenzyme molybdenum cofactor + GTP <=> Guanylyl molybdenum cofactor + Diphosphate (R11581, EC 2.7.7.77). Catalysed by molybdenum cofactor guanylyltransferase: mobA (LU633_01530).
- 5-Oxoproline <=> L-Glutamate. ATP + 5-Oxoproline + 2 H2O <=> ADP + Orthophosphate + L-Glutamate (R00251, EC 3.5.2.9). Catalysed by 5-oxoprolinase (ATP-hydrolysing) subunit B: pxpB (LU633_08925); 5-oxoprolinase (ATP-hydrolysing) subunit C: LU633_08930.
- Propanoate <=> Propanoyl-CoA. ATP + Propanoate + CoA <=> AMP + Diphosphate + Propanoyl-CoA (R00925, EC 6.2.1.1). Catalysed by acetyl-CoA synthetase: acs.
- Propanoate <=> Propanoyl phosphate. ATP + Propanoate <=> ADP + Propanoyl phosphate (R01353, EC 2.7.2.1). Catalysed by acetate kinase: ackA.
- D-Tagatose 6-phosphate <=> D-Tagatose 1,6-bisphosphate. D-Tagatose 6-phosphate + ATP <=> D-Tagatose 1,6-bisphosphate + ADP (R03236, EC 2.7.1.11). Catalysed by 6-phosphofructokinase 1: pfkA.
- D-Tagatose 6-phosphate <=> D-Tagatose 1,6-bisphosphate. CTP + D-Tagatose 6-phosphate <=> CDP + D-Tagatose 1,6-bisphosphate (R03237, EC 2.7.1.11). Catalysed by 6-phosphofructokinase 1: pfkA.
- D-Tagatose 6-phosphate <=> D-Tagatose 1,6-bisphosphate. UTP + D-Tagatose 6-phosphate <=> UDP + D-Tagatose 1,6-bisphosphate (R03238, EC 2.7.1.11). Catalysed by 6-phosphofructokinase 1: pfkA.
- D-Tagatose 6-phosphate <=> D-Tagatose 1,6-bisphosphate. ITP + D-Tagatose 6-phosphate <=> IDP + D-Tagatose 1,6-bisphosphate (R03239, EC 2.7.1.11). Catalysed by 6-phosphofructokinase 1: pfkA.
- myo-Inositol 4-phosphate <=> myo-Inositol. myo-Inositol 4-phosphate + H2O <=> myo-Inositol + Orthophosphate (R01186, EC 3.1.3.25). Catalysed by myo-inositol-1(or 4)-monophosphatase: suhB.
- 3,4-Dihydroxymandelaldehyde <=> 3,4-Dihydroxyphenylethyleneglycol. 3,4-Dihydroxyphenylethyleneglycol + NAD+ <=> 3,4-Dihydroxymandelaldehyde + NADH + H+ (R04880, EC 1.1.1.1). Catalysed by S-(hydroxymethyl)glutathione dehydrogenase / alcohol dehydrogenase: LU633_07875; acetaldehyde dehydrogenase / alcohol dehydrogenase: adhE; alcohol dehydrogenase, propanol-preferring: adhP.
- 3'-Phosphoadenylyl sulfate <=> Adenylyl sulfate. 3'-Phosphoadenylyl sulfate + H2O <=> Adenylyl sulfate + Orthophosphate (R00508, EC 3.1.3.7). Catalysed by 3'(2'), 5'-bisphosphate nucleotidase: cysQ (LU633_21820).
- Lactose <=> alpha-D-Glucose + D-Galactose. Lactose + H2O <=> alpha-D-Glucose + D-Galactose (R01678, EC 3.2.1.23). Catalysed by beta-galactosidase: LU633_22865.
- Raffinose <=> Melibiose. Raffinose + H2O <=> Melibiose + D-Fructose (R02410, EC 3.2.1.26). Catalysed by beta-fructofuranosidase: LU633_20580.
- Stachyose <=> D-Gal alpha 1->6D-Gal alpha 1->6D-Glucose. Stachyose + H2O <=> D-Gal alpha 1->6D-Gal alpha 1->6D-Glucose + D-Fructose (R03635, EC 3.2.1.26). Catalysed by beta-fructofuranosidase: LU633_20580.
- sn-Glycerol 3-phosphate <=> Glycerone phosphate. sn-Glycerol 3-phosphate + NAD+ <=> Glycerone phosphate + NADH + H+ (R00842, EC 1.1.1.94). Catalysed by glycerol-3-phosphate dehydrogenase (NAD(P)+): gpsA (LU633_24075).
- sn-Glycerol 3-phosphate <=> Glycerone phosphate. sn-Glycerol 3-phosphate + NADP+ <=> Glycerone phosphate + NADPH + H+ (R00844, EC 1.1.1.94). Catalysed by glycerol-3-phosphate dehydrogenase (NAD(P)+): gpsA.
- sn-Glycerol 3-phosphate <=> Glycerol. ATP + Glycerol <=> ADP + sn-Glycerol 3-phosphate (R00847, EC 2.7.1.30). Catalysed by glycerol kinase: glpK (LU633_23945).
- sn-Glycerol 3-phosphate <=> Glycerone phosphate. sn-Glycerol 3-phosphate + FAD <=> Glycerone phosphate + FADH2 (R00848, EC 1.1.5.3). Catalysed by glycerol-3-phosphate dehydrogenase: glpD (LU633_02490).
